KBase model GCF_000583875.1: Transport, Inner Membrane
Organism: Chlamydia avium 10DC88
15 reactions and 5 genes.
The model file names no subsystems; reactions are grouped by the subsystem or pathway that their identifiers have in BiGG, VMH, KEGG or MetaCyc, so a group may be only a fragment of its pathway.

1. D-glucosamine transport via PEP:Pyr PTS (rxn05569_c0)
   Phosphoenolpyruvate [cytosol] + GLUM [extracellular space] <=> Pyruvate [cytosol] + D-Glucosamine phosphate [cytosol]
   Genes: RT28_RS00670

2. D-fructose transport via PEP:Pyr PTS (rxn05560_c0)
   Phosphoenolpyruvate [cytosol] + D-Fructose [extracellular space] <=> Pyruvate [cytosol] + D-fructose-1-phosphate [cytosol]
   Genes: RT28_RS00670

3. mannitol transport via PEP:Pyr PTS (rxn05617_c0)
   Phosphoenolpyruvate [cytosol] + D-Mannitol [extracellular space] <=> Pyruvate [cytosol] + D-mannitol-1-phosphate [cytosol]
   Genes: RT28_RS00670

4. maltose transport via PEP:Pyr PTS (rxn05607_c0)
   Phosphoenolpyruvate [cytosol] + Maltose [extracellular space] <=> Pyruvate [cytosol] + maltose-6-phosphate [cytosol]
   Genes: RT28_RS00670

5. sucrose transport via PEP:Pyr PTS (rxn05655_c0)
   Phosphoenolpyruvate [cytosol] + Sucrose [extracellular space] <=> Pyruvate [cytosol] + 6-Phosphosucrose [cytosol]
   Genes: RT28_RS00670

6. Galactitol transport via PEP:Pyr PTS (rxn05567_c0)
   Phosphoenolpyruvate [cytosol] + Dulcose [extracellular space] <=> Pyruvate [cytosol] + Galactitol 1-phosphate [cytosol]
   Genes: RT28_RS00670

7. N-Acetyl-D-glucosamine transport via PEP:Pyr PTS (rxn05485_c0)
   Phosphoenolpyruvate [cytosol] + N-Acetyl-D-glucosamine [extracellular space] <=> Pyruvate [cytosol] + N-Acetyl-D-glucosamine 6-phosphate [cytosol]
   Genes: RT28_RS00670

8. arbutin transport via PEP:Pyr PTS (rxn05501_c0)
   Phosphoenolpyruvate [cytosol] + Ursin [extracellular space] <=> Pyruvate [cytosol] + Arbutin-6P [cytosol]
   Genes: RT28_RS00670

9. D-sorbitol transport via PEP:Pyr PTS (rxn10184_c0)
   Phosphoenolpyruvate [cytosol] + Sorbitol [extracellular space] <=> Pyruvate [cytosol] + Sorbitol 6-phosphate [cytosol]
   Genes: RT28_RS00670

10. D-mannose transport via PEP:Pyr PTS (rxn05610_c0)
   Phosphoenolpyruvate [cytosol] + D-Mannose [extracellular space] <=> Pyruvate [cytosol] + D-mannose-6-phosphate [cytosol]
   Genes: RT28_RS00670

11. D-glucose transport via PEP:Pyr PTS (rxn05226_c0)
   D-Glucose [extracellular space] + Phosphoenolpyruvate [cytosol] <=> Pyruvate [cytosol] + D-glucose-6-phosphate [cytosol]
   Genes: RT28_RS00670

12. trehalose transport via PEP:Pyr PTS (rxn02005_c0)
   Phosphoenolpyruvate [cytosol] + TRHL [extracellular space] <=> Pyruvate [cytosol] + Trehalose 6-phosphate [cytosol]
   Genes: RT28_RS00670

13. Na+/glutamate symport (rxn05298_c0)
   L-Glutamate [extracellular space] + Na+ [extracellular space] <=> L-Glutamate [cytosol] + Na+ [cytosol]
   Genes: RT28_RS01425 and RT28_RS00215

14. arginine/ornithine antiporter (rxn10131_c0)
   L-Arginine [extracellular space] + Ornithine [cytosol] <=> L-Arginine [cytosol] + Ornithine [extracellular space]
   Genes: RT28_RS02420

15. ATP phosphohydrolase (polar-amino-acid-importing) (rxn05155_c0), EC 3.6.3.21, 7.4.2.1
   H2O [cytosol] + ATP [cytosol] + L-Glutamine [extracellular space] => ADP [cytosol] + Phosphate [cytosol] + L-Glutamine [cytosol] + H+ [cytosol]
   Genes: RT28_RS04530

Genes: RT28_RS00670, RT28_RS01425, RT28_RS00215, RT28_RS02420, RT28_RS04530